One subsystem of GCA_900200035.1 (dienerlab/2026_strain_course), a genome-scale metabolic model of an organism or community that the file does not name: 4 reactions and 1 gene.

1. (Gibberellin-1),2-oxoglutarate:oxygen oxidoreductase (2beta-hydroxylating), EC 1.14.11.13
   O2 + 2-Oxoglutarate + Gibberellin 1 => CO2 + Succinate + Gibberellin A8  (cytosol)
   Genes: FZTC01000012_1_48

2. (gibberellin-1),2-oxoglutarate:oxygen oxidoreductase (2beta-hydroxylating), EC 1.14.11.13
   O2 + 2-Oxoglutarate + Gibberellin 20 => CO2 + Succinate + Gibberellin A29  (cytosol)
   Genes: FZTC01000012_1_48

3. (gibberellin-1),2-oxoglutarate:oxygen oxidoreductase (2beta-hydroxylating), EC 1.14.11.13
   O2 + 2-Oxoglutarate + Gibberellin A9 => CO2 + Succinate + Gibberellin A51  (cytosol)
   Genes: FZTC01000012_1_48

4. (gibberellin-1),2-oxoglutarate:oxygen oxidoreductase (2beta-hydroxylating), EC 1.14.11.13
   O2 + 2-Oxoglutarate + Gibberellin A4 => CO2 + Succinate + Gibberellin A34  (cytosol)
   Genes: FZTC01000012_1_48

Subsystem: gibberellin inactivation I (2beta-hydroxylation)